Cardiolipin Biosynthesis CL(20:3(11Z,14Z,17Z)/20:2(11Z,14Z)/18:0/18:2(9Z,12Z)) (SMP0246846)

Organism: Homo sapiens
Category: Metabolite Pathway / Metabolic

Description
Cardiolipin (CL) is an important component of the inner mitochondrial membrane where it constitutes about 20% of the total lipid composition. It is essential for the optimal function of numerous enzymes that are involved in mitochondrial energy metabolism (Wikipedia). Cardiolipin biosynthesis occurs mainly in the mitochondria, but there also exists an alternative synthesis route for CDP-diacylglycerol that takes place in the endoplasmic reticulum. This second route may supplement this pathway. All membrane-localized enzymes are coloured dark green in the image. First, dihydroxyacetone phosphate (or glycerone phosphate) from glycolysis is used by the cytosolic enzyme glycerol-3-phosphate dehydrogenase [NAD(+)] to synthesize sn-glycerol 3-phosphate. Second, the mitochondrial outer membrane enzyme glycerol-3-phosphate acyltransferase esterifies an acyl-group to the sn-1 position of sn-glycerol 3-phosphate to form 1-acyl-sn-glycerol 3-phosphate (lysophosphatidic acid or LPA). Third, the enzyme 1-acyl-sn-glycerol-3-phosphate acyltransferase converts LPA into phosphatidic acid (PA or 1,2-diacyl-sn-glycerol 3-phosphate) by esterifying an acyl-group to the sn-2 position of the glycerol backbone. PA is then transferred to the inner mitochondrial membrane to continue cardiolipin synthesis. Fourth, magnesium-dependent phosphatidate cytidylyltransferase catalyzes the conversion of PA into CDP-diacylglycerol. Fifth, CDP-diacylglycerol--glycerol-3-phosphate 3-phosphatidyltransferase synthesizes phosphatidylglycerophosphate (PGP). Sixth, phosphatidylglycerophosphatase and protein-tyrosine phosphatase dephosphorylates PGP to form phosphatidylglycerol (PG). Last, cardiolipin synthase catalyzes the synthesis of cardiolipin by transferring a phosphatidyl group from a second CDP-diacylglycerol to PG. It requires a divalent metal cation cofactor.

Proteins
Glycerol-3-phosphate dehydrogenase [NAD(+)], cytoplasmic (GPD1, P21695); 1-Acyl-sn-glycerol-3-phosphate acyltransferase epsilon (AGPAT5, Q9NUQ2); Phosphatidate cytidylyltransferase 2 (CDS2, O95674); CDP-diacylglycerol--glycerol-3-phosphate 3-phosphatidyltransferase, mitochondrial (PGS1, Q32NB8); Phosphatidylglycerophosphatase and protein-tyrosine phosphatase 1 (PTPMT1, Q8WUK0); Cardiolipin synthase (CRLS1, Q9UJA2); Glycerol-3-phosphate acyltransferase

Genes in the diagram
GPAM

Metabolites
CDP-DG(18:0/18:2(9Z,12Z)); Coenzyme A; Cytidine monophosphate; Cytidine triphosphate; Dihydroxyacetone phosphate; Eicosadienoyl-CoA; Eicosatrienoyl-CoA; Glycerol 3-phosphate; Hydrogen Ion; NAD; NADH; PG(16:0/16:0); Phosphate; Pyrophosphate; Water

Reactions among these elements
1. Dihydroxyacetone phosphate + NADH => Glycerol 3-phosphate + NAD; catalyst: Glycerol-3-phosphate dehydrogenase [NAD(+)], cytoplasmic (GPD1)

References
PMID 16678169, PMID 21173190, PMID 22409430, PMID 18238778, PMID 16460752, PMID 24549054, PMID 7772607, PMID 14702039, PMID 17974005